Fatty acid biosynthesis in Bacillus cereus VD214
Subsystem of AGORA2 Bacillus cereus VD214, a genome-scale metabolic model of Bacillus cereus VD214, version 2.01. It holds 3 reactions and 2 genes.

1. 3-Hydroxy-OPC4-CoA :NAD+ Oxidoreductase
   3-Hydroxy-OPC4-CoA + NAD+ <=> 3-Oxo-OPC4-CoA + H+ + NADH  (cytosol)
   Genes: WP_000486372.1 or IKI_RS22300

2. 3-Hydroxy-OPC6-CoA:NAD+ Oxidoreductase
   3-Hydroxy-OPC6-CoA + NAD+ <=> 3-Oxo-OPC6-CoA + H+ + NADH  (cytosol)
   Genes: WP_000486372.1 or IKI_RS22300

3. 3-Hydroxy-OPC8-CoA:NAD+ Oxidoreductase
   3-Hydroxy-OPC8-CoA + NAD+ <=> 3-Oxo-OPC8-CoA + H+ + NADH  (cytosol)
   Genes: IKI_RS22300 or WP_000486372.1